KBase model GCF_000737325.1: genome-scale metabolic model of Sandaracinus amylolyticus

The model has 1183 reactions, 1080 metabolites and 923 genes. Metabolites by compartment: cytosol 993, extracellular space 87.
The model file names no subsystems; reactions are grouped by the subsystem or pathway that their identifiers have in BiGG, VMH, KEGG or MetaCyc, so a group may be only a fragment of its pathway.

Subsystems (reactions, genes):
- Reactions with no subsystem: 209, 262
- Glycerophospholipid metabolism: 91, 21
- Exchange and demand reactions: 90, 0
- Transport: 55, 37
- Pyrimidine metabolism: 54, 41
- Purine metabolism: 53, 55
- Transport, Inner Membrane: 26, 16
- Glycine, serine and threonine metabolism: 25, 44
- Valine, leucine and isoleucine degradation: 24, 43
- Arginine and proline metabolism: 22, 27
- Porphyrin and chlorophyll metabolism: 21, 16
- Fatty acid biosynthesis: 21, 52
- Glycolysis / Gluconeogenesis: 20, 38
- Lipopolysaccharide biosynthesis: 18, 3
- Cysteine and methionine metabolism: 17, 22
- Fatty acid elongation: 17, 23
- Phenylalanine, tyrosine and tryptophan biosynthesis: 17, 29
- Ubiquinone and other terpenoid-quinone biosynthesis: 16, 22
- Histidine metabolism: 16, 23
- Alanine, aspartate and glutamate metabolism: 15, 31
- Nicotinate and nicotinamide metabolism: 14, 14
- Folate biosynthesis: 13, 6
- Pentose phosphate pathway: 13, 22
- Starch and sucrose metabolism: 11, 11
- Pantothenate and CoA biosynthesis: 11, 9
- Citrate cycle (TCA cycle): 10, 11
- Oxidative Phosphorylation: 10, 15
- Lipopolysaccharide Biosynthesis / Recycling: 10, 0
- Inorganic Ion Transport and Metabolism: 9, 17
- Terpenoid backbone biosynthesis: 9, 8
- Riboflavin metabolism: 9, 7
- Amino sugar and nucleotide sugar metabolism: 9, 20
- Valine, leucine and isoleucine biosynthesis: 9, 9
- Pyruvate metabolism: 9, 13
- Vitamin B6 metabolism: 8, 6
- Lysine biosynthesis: 8, 5
- Peptidoglycan biosynthesis: 7, 4
- Glyoxylate and dicarboxylate metabolism: 7, 16
- One carbon pool by folate: 7, 9
- Glutathione metabolism: 6, 13
- Streptomycin biosynthesis: 6, 10
- Alternate Carbon Metabolism: 6, 8
- Thiamine metabolism: 6, 5
- Inositol phosphate metabolism: 6, 7
- beta-Alanine metabolism: 5, 23
- Propanoate metabolism: 5, 3
- Fatty Acid Degradation: 5, 27
- Galactose metabolism: 5, 18
- Synthesis and degradation of ketone bodies: 4, 7
- Cofactor and Prosthetic Group Biosynthesis: 3, 8
- Benzoate degradation: 3, 7
- Carotenoid biosynthesis: 3, 1
- Methane metabolism: 3, 5
- Nitrogen metabolism: 3, 7
- Phenylalanine metabolism: 3, 7
- Sulfur metabolism: 3, 2
- D-Alanine metabolism: 3, 2
- Lysine degradation: 3, 11
- D-Glutamine and D-glutamate metabolism: 3, 3
- Naphthalene degradation: 3, 2
- Biotin metabolism: 3, 5
- Glycerolipid metabolism: 3, 15
- Cysteine Metabolism: 2, 7
- glycerol-3-phosphate to cytochrome bo oxidase electron transfer: 2, 2
- Tryptophan metabolism: 2, 2
- Ascorbate and aldarate metabolism: 2, 1
- Transport, Vacuolar: 2, 2
- Carbon fixation in photosynthetic organisms: 2, 4
- superpathway of chorismate metabolism: 2, 1
- Tyrosine metabolism: 2, 1
- Citric Acid Cycle: 2, 2
- Fructose and mannose metabolism: 2, 2
- adenosylcobalamin biosynthesis II (aerobic): 2, 1
- aerobic respiration I (cytochrome c): 2, 4
- long-chain fatty acid activation: 2, 12
- Lipid A-core biosynthesis (E. coli K-12): 2, 0
- superpathway of (Kdo)2-lipid A biosynthesis: 1, 1
- (aminomethyl)phosphonate degradation: 1, 1
- Methionine Metabolism: 1, 1
- Taurine and hypotaurine metabolism: 1, 1
- Polycyclic aromatic hydrocarbon degradation: 1, 2
- Purine and Pyrimidine Biosynthesis: 1, 1
- poly(ribitol phosphate) wall teichoic acid biosynthesis I (B. subtilis): 1, 1
- Cyanoamino acid metabolism: 1, 1
- catechol degradation to beta-ketoadipate: 1, 1
- Teichoic acid biosynthesis: 1, 1
- superpathway of phospholipid biosynthesis I (bacteria): 1, 4
- Peptidoglycan Metabolism: 1, 1
- Transport, periplasmatic: 1, 1
- superoxide radicals degradation: 1, 1
- choline-O-sulfate degradation: 1, 2
- Polyketide sugar unit biosynthesis: 1, 1
- Dioxin degradation: 1, 2
- Oxidoreduction of electron transfer metabolites: 1, 14
- rubber biosynthesis: 1, 1
- molybdenum cofactor biosynthesis: 1, 1
- heterolactic fermentation: 1, 2
- ATP biosynthesis: 1, 4
- Butanoate metabolism: 1, 12
- ophiobolin F biosynthesis: 1, 1
- enterobacterial common antigen biosynthesis: 1, 1
- Quinone Biosynthesis: 1, 1
- L-methionine salvage from L-homocysteine: 1, 1
- Methionine and cysteine metabolism: 1, 1
- L-valine degradation I: 1, 1
- Valine, leucine, and isoleucine metabolism: 1, 5
- Carbon fixation pathways in prokaryotes: 1, 2
- Pentose and glucuronate interconversions: 1, 1
- superpathway of cytosolic glycolysis (plants), pyruvate dehydrogenase and TCA cycle: 1, 1
- Channel-type facilitator: 1, 3
- trehalose biosynthesis I: 1, 3
- Inositol Metabolism: 1, 1
- Nucleotide Metabolism: 1, 2
- Aminobenzoate degradation: 1, 1
- superpathway of histidine, purine, and pyrimidine biosynthesis: 1, 1
- Transport, Outer Membrane Porin: 1, 2
- Respiration: 1, 1
- sedoheptulose bisphosphate bypass: 1, 3
- Alternate Carbon: 1, 1
- pentose phosphate pathway (oxidative branch) I: 1, 2
- Fatty acid activation: 1, 12
- Transport, extracellular: 1, 0
- trehalose degradation III: 1, 0
- Toluene degradation: 1, 0
- L-lysine biosynthesis I: 1, 0
- Threonine and Lysine Metabolism: 1, 0
- Fatty acid synthesis: 1, 0
- Lipids: 1, 0

Biomass reaction GramNegativeBiomass auto biomass: 35.5403 H2O + 40.1102 ATP + 0.00309647 NAD + 0.00309647 NADP + 0.00309647 CoA + 0.00309647 FAD + 0.00309647 Pyridoxal phosphate + 0.00309647 S-Adenosyl-L-methionine + 0.219088 L-Glutamate + 0.00309647 Heme + 0.00309647 Mn2+ + 0.50987 Glycine + 0.00309647 Zn2+ + 0.427934 L-Alanine + 0.135407 GTP + 0.285438 L-Lysine + 0.200831 L-Aspartate + 0.00309647 GSH + 0.00309647 Sulfate + 0.246697 L-Arginine + 0.0841036 CTP + 0.219088 L-Glutamine + 0.179456 L-Serine + 0.00309647 TPP + 0.00309647 Cu2+ + 0.127801 L-Methionine + 0.0908319 UTP + 0.00309647 Ca2+ + 0.0472019 L-Tryptophan + 0.154519 L-Phenylalanine + 0.120677 L-Tyrosine + 0.0761465 L-Cysteine + 0.00309647 Tetrahydrofolate + 0.00309647 Cl- + 0.375389 L-Leucine + 0.00896954 dATP + 0.00309647 Putrescine + 0.0792636 L-Histidine + 0.184355 L-Proline + 0.200831 L-Asparagine + 0.00309647 Co2+ + 0.352233 L-Valine + 0.211073 L-Threonine + 0.00309647 Calomide + 0.00309647 10-Formyltetrahydrofolate + 0.00309647 K+ + 0.00309647 Riboflavin + 0.0230645 dGTP + 0.00309647 Mg + 0.00309647 Spermidine + 0.241799 L-Isoleucine + 0.00309647 5-Methyltetrahydrofolate + 0.0230645 dCTP + 0.00896954 TTP + 0.00309647 Siroheme + 0.0250106 Bactoprenyl diphosphate + 0.00309647 Fe2+ + 0.00309647 fe3 + 0.00309647 ACP + 0.00309647 2-Demethylmenaquinone 8 + 0.0250106 core oligosaccharide lipid A + 0.00309647 Menaquinone 8 + 0.010648 phosphatidylethanolamine dioctadecanoyl + 0.010648 Phosphatidylglycerol dioctadecanoyl + 0.00309647 Ubiquinone-8 + 0.0250106 Peptidoglycan polymer (n subunits) + 0.010648 Diisoheptadecanoylphosphatidylethanolamine + 0.010648 Dianteisoheptadecanoylphosphatidylethanolamine + 0.010648 Diisoheptadecanoylphosphatidylglycerol + 0.010648 Dianteisoheptadecanoylphosphatidylglycerol + 0.010648 Stearoylcardiolipin (B. subtilis) + 0.010648 Isoheptadecanoylcardiolipin (B. subtilis) + 0.010648 Anteisoheptadecanoylcardiolipin (B. subtilis) + Protein biosynthesis + DNA replication + RNA transcription => 40 ADP + 39.9969 Phosphate + 0.484586 PPi + 40 H+ + 0.00309647 Dimethylbenzimidazole + 0.00309647 Cobinamide + Biomass + 0.00309647 apo-ACP + 0.0250106 Peptidoglycan polymer (n-1 subunits)